KBase model GCF_000022265.1: Pyrimidine metabolism
Organism: Geotalea daltonii FRC-32
25 reactions and 21 genes.
The model file names no subsystems; reactions are grouped by the subsystem or pathway that their identifiers have in BiGG, VMH, KEGG or MetaCyc, so a group may be only a fragment of its pathway.

1. ATP:CMP phosphotransferase, EC 2.7.4.14, 2.7.4.25
   ATP + CMP + H+ <=> ADP + CDP  (cytosol)
   Genes: GEOB_RS11745 and GEOB_RS11890
   KEGG R00512

2. ATP:CDP phosphotransferase, EC 2.7.4.6
   ATP + CDP <=> ADP + CTP  (cytosol)
   Genes: GEOB_RS17635
   KEGG R00570

3. UTP:ammonia ligase(ADP-forming), EC 6.3.4.2
   ATP + NH3 + UTP <=> ADP + Phosphate + CTP + 2 H+  (cytosol)
   Genes: GEOB_RS11315
   KEGG R00571

4. 2'-Deoxyuridine 5'-triphosphate:oxydized-thioredoxin 2'-oxidoreductase, EC 1.17.4.2
   CTP + trdrd => H2O + dCTP + trdox  (cytosol)
   KEGG R02022

5. ATP:dCDP phosphotransferase, EC 2.7.4.6
   ATP + dCDP <=> ADP + dCTP  (cytosol)
   Genes: GEOB_RS17635
   KEGG R02326

6. NADPH:oxidized-thioredoxin oxidoreductase, EC 1.6.4.5, 1.8.1.9
   NADPH + H+ + trdox <=> NADP + trdrd  (cytosol)
   Genes: GEOB_RS03505
   KEGG R02016

7. ATP:dCMP phosphotransferase, EC 2.7.4.14, 2.7.4.25
   ATP + H+ + dCMP <=> ADP + dCDP  (cytosol)
   Genes: GEOB_RS11745 and GEOB_RS11890
   KEGG R01665

8. dCMP aminohydrolase, EC 3.5.4.12
   H2O + H+ + dCMP => NH3 + dUMP  (cytosol)
   Genes: GEOB_RS13260
   KEGG R01663

9. 2'-Deoxyuridine 5'-monophosphate phosphohydrolase, EC 3.1.3.5
   H2O + dUMP => Phosphate + Deoxyuridine  (cytosol)
   Genes: GEOB_RS16570
   KEGG R02102

10. 5,10-Methylenetetrahydrofolate:dUMP C-methyltransferase, EC 2.1.1.45
   5-10-Methylenetetrahydrofolate + dUMP => dTMP + Dihydrofolate  (cytosol)
   KEGG R02101

11. ATP:dTMP phosphotransferase, EC 2.7.4.12, 2.7.4.13, 2.7.4.9
   ATP + H+ + dTMP <=> ADP + dTDP  (cytosol)
   Genes: GEOB_RS10705
   KEGG R02094

12. ATP:dTDP phosphotransferase, EC 2.7.4.6
   ATP + dTDP <=> ADP + TTP  (cytosol)
   Genes: GEOB_RS17635
   KEGG R02093

13. Orotidine-5'-phosphate:diphosphate phospho-alpha-D-ribosyl-transferase, EC 2.4.2.10
   PRPP + Orotate => PPi + H+ + Orotidylic acid  (cytosol)
   Genes: GEOB_RS14325
   KEGG R01870

14. orotidine-5'-phosphate carboxy-lyase (UMP-forming), EC 4.1.1.23
   H+ + Orotidylic acid => CO2 + UMP  (cytosol)
   Genes: GEOB_RS11945
   KEGG R00965

15. ATP:UMP phosphotransferase, EC 2.7.4.14, 2.7.4.22, 2.7.4.4
   ATP + H+ + UMP => ADP + UDP  (cytosol)
   KEGG R00158

16. (S)-Dihydroorotate amidohydrolase, EC 3.5.2.3
   H2O + S-Dihydroorotate <=> H+ + N-Carbamoyl-L-aspartate  (cytosol)
   Genes: GEOB_RS16215
   KEGG R01993

17. ITP:cytidine 5'-phosphotransferase, EC 2.7.1.48
   ITP + Cytidine <=> CMP + H+ + IDP  (cytosol)
   Genes: GEOB_RS11745 and GEOB_RS11890
   KEGG R00962

18. uracil hydro-lyase (adding D-ribose 5-phosphate;pseudouridine-5'-phosphate-forming), EC 3.2.-.-, 4.2.1.70
   Uracil + ribose-5-phosphate => H2O + Pseudouridine 5'-phosphate  (cytosol)
   Genes: (GEOB_RS18165 and GEOB_RS13370) or (GEOB_RS16335 and GEOB_RS05110 and GEOB_RS17605)
   KEGG R01055

19. UMP:diphosphate phospho-alpha-D-ribosyltransferase, EC 2.4.2.9
   Uracil + PRPP => PPi + H+ + UMP  (cytosol)
   Genes: GEOB_RS16205
   KEGG R00966

20. ATP:dUDP phosphotransferase, EC 2.7.4.6
   ATP + dUDP <=> ADP + dUTP  (cytosol)
   Genes: GEOB_RS17635
   KEGG R02331

21. dUTP nucleotidohydrolase, EC 3.6.1.19, 3.6.1.23
   H2O + dUTP => PPi + 2 H+ + dUMP  (cytosol)
   Genes: GEOB_RS13390
   KEGG R02100

22. hydrogen-carbonate:L-glutamine amido-ligase (ADP-forming, carbamate-phosphorylating), EC 6.3.5.5
   H2O + 2 ATP + L-Glutamine + H2CO3 => 2 ADP + Phosphate + L-Glutamate + 2 H+ + Carbamoylphosphate  (cytosol)
   Genes: GEOB_RS16220 and GEOB_RS16245
   KEGG R00575

23. Carbamoyl-phosphate:L-aspartate carbamoyltransferase, EC 2.1.3.2
   L-Aspartate + Carbamoylphosphate => Phosphate + H+ + N-Carbamoyl-L-aspartate  (cytosol)
   Genes: GEOB_RS16210
   KEGG R01397

24. ATP:UDP phosphotransferase, EC 2.7.4.6
   ATP + UDP <=> ADP + UTP  (cytosol)
   Genes: GEOB_RS17635
   KEGG R00156

25. UTP:L-glutamine amido-ligase (ADP-forming), EC 6.3.4.2
   H2O + ATP + L-Glutamine + UTP => ADP + Phosphate + L-Glutamate + CTP + 2 H+  (cytosol)
   Genes: GEOB_RS11315
   KEGG R00573